One subsystem of SRR9220600.asm1 (Gibbons-Lab/2021_microbiome_course_data), a genome-scale metabolic model of an organism or community that the file does not name: 5 reactions and 4 genes.
The model file names no subsystems; reactions are grouped by the subsystem or pathway that their identifiers have in BiGG, VMH, KEGG or MetaCyc, so a group may be only a fragment of its pathway.

1. Acetyl-CoA synthase (propionate), EC 6.2.1.17
   ATP + CoA + Propionate (n-C3:0) → AMP + Propanoyl-CoA + Diphosphate  (cytosol)
   Genes: k141_20_66 or k141_66_83 or k141_90_75

2. PACPT_1
   CoA + Propionyladenylate ⇌ AMP + Propanoyl-CoA  (cytosol)
   Genes: k141_20_66

3. Propionyl-CoA carboxylase, EC 6.4.1.3
   ATP + Bicarbonate + Propanoyl-CoA → ADP + H+ + (S)-Methylmalonyl-CoA + Phosphate  (cytosol)
   Genes: k141_68_523

4. APAT_1
   ATP + Propionate (n-C3:0) ⇌ Propionyladenylate + Diphosphate  (cytosol)
   Genes: k141_20_66

5. (S)-Methylmalonate semialdehyde:NAD+ oxidoreductase (CoA-propanoylating), EC 1.2.1.27
   CoA + (S)-Methylmalonate semialdehyde + NAD+ → CO2 + NADH + Propanoyl-CoA  (cytosol)

Genes: k141_20_66, k141_66_83, k141_90_75, k141_68_523

Subsystem: Propanoate metabolism